One subsystem of . (ModelSEED/MicrobiomeNotebooks), a genome-scale metabolic model of an organism or community that the file does not name: 6 reactions and 5 genes.
The model file names no subsystems; reactions are grouped by the subsystem or pathway that their identifiers have in BiGG, VMH, KEGG or MetaCyc, so a group may be only a fragment of its pathway.

1. myo-Inositol:NAD+ 2-oxidoreductase, EC 1.1.1.18
   NAD + L-Inositol <=> NADH + H+ + 2-Inosose  (cytosol)
   Genes: DDCNLE_03420

2. dTTP:alpha-D-glucose-1-phosphate thymidylyltransferase, EC 2.7.7.24
   Glucose-1-phosphate + TTP => PPi + dTDPglucose  (cytosol)
   Genes: DDCNLE_07860

3. dTDPglucose 4,6-hydro-lyase, EC 4.2.1.46
   dTDPglucose => H2O + dTDP-4-oxo-6-deoxy-D-glucose  (cytosol)
   Genes: DDCNLE_07840

4. dTDP-4-dehydro-6-deoxy-D-glucose 3,5-epimerase, EC 5.1.3.13
   dTDP-4-oxo-6-deoxy-D-glucose <=> dTDP-4-oxo-L-rhamnose  (cytosol)
   Genes: DDCNLE_07845

5. dTDP-6-deoxy-L-mannose:NADP+ 4-oxidoreductase, EC 1.1.1.133
   NADP + dTDP-rhamnose <=> NADPH + H+ + dTDP-4-oxo-L-rhamnose  (cytosol)
   Genes: DDCNLE_07850

6. 1D-myo-inositol-3-phosphate lyase (isomerizing), EC 5.5.1.4
   D-glucose-6-phosphate => Inositol 3-phosphate  (cytosol)

Subsystem: Streptomycin biosynthesis